Leptolyngbya_sp.O-77 (paromita98/RECONSTRUCTION-OF-GENOME-SCALE-METABOLIC-MODEL): L-phenylalanine biosynthesis II
Organism: an organism or community that the file does not name
3 reactions and 4 genes.

- Chorismate -> Prephenate in the cytosol. Chorismate pyruvatemutase (EC 5.4.99.5), encoded by NZ_AP017367_1_3978707_3977406.
- Oxaloacetate + Pretyrosine <-> L-Aspartate + Prephenate in the cytosol. L-arogenate:2-oxoglutarate aminotransferase (EC 2.6.1.78), encoded by NZ_AP017367_1_1030362_1029211 or NZ_AP017367_1_4654066_4652891 or NZ_AP017367_1_504158_505339.
- 2-Oxoglutarate + Pretyrosine <-> L-Glutamate + Prephenate in the cytosol. L-arogenate:2-oxoglutarate aminotransferase (EC 2.6.1.79), encoded by NZ_AP017367_1_1030362_1029211.